Pathway: Carbon metabolism - Acidianus hospitalis
KEGG pathway aho01200
Organism: Acidianus hospitalis (Prokaryotes > Archaea > Thermoproteota > Acidianus)
Genes are placed on KEGG's reference pathway by orthology. The organism may not use every step.
Class: Pathway map

Carbon metabolism is the most basic aspect of life. This map presents an overall view of central carbon metabolism, where the number of carbons is shown for each compound denoted by a circle, excluding a cofactor (CoA, CoM, THF, or THMPT) that is replaced by an asterisk. The map contains carbon utilization pathways of glycolysis (map00010), pentose phosphate pathway (map00030), and citrate cycle (map00020), and six known carbon fixation pathways (map00710 and map00720) as well as some pathways of methane metabolism (map00680). The six carbon fixation pathways are: (1) reductive pentose phosphate cycle (Calvin cycle) in plants and cyanobacteria that perform oxygenic photosynthesis, (2) reductive citrate cycle in photosynthetic green sulfur bacteria and some chemolithoautotrophs, (3) 3-hydroxypropionate bi-cycle in photosynthetic green nonsulfur bacteria, two variants of 4-hydroxybutyrate pathways in Crenarchaeota called (4) hydroxypropionate-hydroxybutyrate cycle and (5) dicarboxylate-hydroxybutyrate cycle, and (6) reductive acetyl-CoA pathway in methanogenic bacteria.

Hydroxypropionate-hydroxybutylate cycle (module M00375, complete in this genome)
Step 1: Acetyl-CoA => Malonyl-CoA. ATP + Acetyl-CoA + HCO3- <=> ADP + Orthophosphate + Malonyl-CoA (R00742, EC 6.4.1.2). Catalysed by acetyl-CoA/propionyl-CoA carboxylase: Ahos_2119; acetyl-CoA/propionyl-CoA carboxylase: Ahos_2117; biotin carboxyl carrier protein: Ahos_2118.
Step 2: Malonyl-CoA => 3-Oxopropanoate. 3-Oxopropanoate + CoA + NADP+ <=> Malonyl-CoA + NADPH + H+ (R00740, EC 1.2.1.75). Catalysed by malonyl-CoA/succinyl-CoA reductase (NADPH): Ahos_2348.
Step 3: 3-Oxopropanoate => 3-Hydroxypropanoate. 3-Hydroxypropanoate + NADP+ <=> 3-Oxopropanoate + NADPH + H+ (R09289, EC 1.1.1.298). Catalysed by 3-hydroxypropionate dehydrogenase (NADP+): Ahos_1103.
Step 4: 3-Hydroxypropanoate => 3-Hydroxypropionyl-CoA. 3-Hydroxypropionyl-CoA + Diphosphate + AMP <=> 3-Hydroxypropanoate + CoA + ATP (R09286, EC 6.2.1.36). Catalysed by 3-hydroxypropionyl-coenzyme A synthetase: Ahos_2066.
Step 5: 3-Hydroxypropionyl-CoA => Propenoyl-CoA. 3-Hydroxypropionyl-CoA <=> Propenoyl-CoA + H2O (R03045, EC 4.2.1.116). Catalysed by 3-hydroxypropionyl-coenzyme A dehydratase: Ahos_1095.
Step 6: Propenoyl-CoA => Propanoyl-CoA. Propanoyl-CoA + NADP+ <=> Propenoyl-CoA + NADPH + H+ (R00919, EC 1.3.1.84). Catalysed by acryloyl-coenzyme A reductase: Ahos_2283.
Step 7: Propanoyl-CoA => (S)-Methylmalonyl-CoA. ATP + Propanoyl-CoA + HCO3- <=> ADP + Orthophosphate + (S)-Methylmalonyl-CoA (R01859, EC 6.4.1.3). Catalysed by acetyl-CoA/propionyl-CoA carboxylase: Ahos_2119; acetyl-CoA/propionyl-CoA carboxylase: Ahos_2117; biotin carboxyl carrier protein: Ahos_2118.
Step 8: (S)-Methylmalonyl-CoA => (R)-Methylmalonyl-CoA. (R)-Methylmalonyl-CoA <=> (S)-Methylmalonyl-CoA (R02765, EC 5.1.99.1). Catalysed by methylmalonyl-CoA/ethylmalonyl-CoA epimerase: Ahos_2217.
Step 9: (R)-Methylmalonyl-CoA <=> Succinyl-CoA (R00833, EC 5.4.99.2). Catalysed by methylmalonyl-CoA mutase, N-terminal domain: Ahos_2216; methylmalonyl-CoA mutase, C-terminal domain: Ahos_0509.
Step 10: Succinyl-CoA => Succinate semialdehyde. Succinyl-CoA + NADPH + H+ <=> Succinate semialdehyde + NADP+ + CoA (R09280, EC 1.2.1.76). Catalysed by malonyl-CoA/succinyl-CoA reductase (NADPH): Ahos_2348; succinyl-CoA reductase: Ahos_0324.
Step 11: Succinate semialdehyde <=> 4-Hydroxybutanoic acid. 4-Hydroxybutanoic acid + NADP+ <=> Succinate semialdehyde + H+ + NADPH (R09281, EC 1.1.1.-). Catalysed by succinate semialdehyde reductase (NADPH): Ahos_2277.
Step 12: 4-Hydroxybutanoic acid => 4-Hydroxybutyryl-CoA. 4-Hydroxybutanoic acid + ATP + CoA <=> 4-Hydroxybutyryl-CoA + AMP + Diphosphate (R09279, EC 6.2.1.40). Catalysed by 4-hydroxybutyrate---CoA ligase (AMP-forming): Ahos_0918; 4-hydroxybutyrate---CoA ligase (AMP-forming): Ahos_2275.
Step 13: 4-Hydroxybutyryl-CoA <=> Crotonoyl-CoA. 4-Hydroxybutyryl-CoA <=> Crotonoyl-CoA + H2O (R10782, EC 4.2.1.120). Catalysed by 4-hydroxybutyryl-CoA dehydratase / vinylacetyl-CoA-Delta-isomerase: Ahos_2036.
Step 14: Crotonoyl-CoA <=> (S)-3-Hydroxybutanoyl-CoA. (S)-3-Hydroxybutanoyl-CoA <=> Crotonoyl-CoA + H2O (R03026, EC 4.2.1.17). Catalysed by enoyl-CoA hydratase / 3-hydroxyacyl-CoA dehydrogenase: Ahos_2276.
Step 15: (S)-3-Hydroxybutanoyl-CoA <=> Acetoacetyl-CoA. (S)-3-Hydroxybutanoyl-CoA + NAD+ <=> Acetoacetyl-CoA + NADH + H+ (R01975, EC 1.1.1.35). Catalysed by enoyl-CoA hydratase / 3-hydroxyacyl-CoA dehydrogenase: Ahos_2276.
Step 16: Acetoacetyl-CoA <=> Acetyl-CoA. 2 Acetyl-CoA <=> CoA + Acetoacetyl-CoA (R00238, EC 2.3.1.9). Catalysed by acetyl-CoA C-acetyltransferase: Ahos_1303, Ahos_2176.

Citrate cycle (TCA cycle, Krebs cycle) (module M00009, complete in this genome)
Step 1: Acetyl-CoA + Oxaloacetate <=> Citrate. Citrate + CoA <=> Acetyl-CoA + H2O + Oxaloacetate (R00351, EC 2.3.3.1, 2.3.3.5). Catalysed by citrate synthase: Ahos_0304, Ahos_2111.
Step 2: Citrate => Isocitrate. Citrate <=> cis-Aconitate + H2O (R01325, EC 4.2.1.3). Catalysed by aconitate hydratase: Ahos_0930. Then: Isocitrate <=> cis-Aconitate + H2O (R01900, EC 4.2.1.3). Catalysed by aconitate hydratase: Ahos_0930. Alternatively: Citrate <=> Isocitrate (R01324, EC 4.2.1.3). Catalysed by aconitate hydratase: Ahos_0930.
Step 3: Isocitrate => 2-Oxoglutarate. Isocitrate + NADP+ <=> Oxalosuccinate + NADPH + H+ (R01899, EC 1.1.1.42). Catalysed by isocitrate dehydrogenase: Ahos_2353. Then: Oxalosuccinate <=> 2-Oxoglutarate + CO2 (R00268, EC 1.1.1.42). Catalysed by isocitrate dehydrogenase: Ahos_2353. Alternatively: Isocitrate + NADP+ <=> 2-Oxoglutarate + CO2 + NADPH + H+ (R00267, EC 1.1.1.42). Catalysed by isocitrate dehydrogenase: Ahos_2353.
Step 4: 2-Oxoglutarate + Enzyme N6-(lipoyl)lysine => [Dihydrolipoyllysine-residue succinyltransferase] S-succinyldihydrolipoyllysine. Reaction R00621 then R03316 or R01700. No gene is listed for this step.
Step 5: [Dihydrolipoyllysine-residue succinyltransferase] S-succinyldihydrolipoyllysine => Succinyl-CoA + Enzyme N6-(dihydrolipoyl)lysine. Reaction R02570. No gene is listed for this step.
Step 6: Enzyme N6-(dihydrolipoyl)lysine => Enzyme N6-(lipoyl)lysine. Enzyme N6-(dihydrolipoyl)lysine + NAD+ <=> Enzyme N6-(lipoyl)lysine + NADH + H+ (R07618, EC 1.8.1.4). Catalysed by dihydrolipoyl dehydrogenase: Ahos_0087, Ahos_0541, Ahos_1122, Ahos_1700.
* Alternative to steps 4-5: 2-Oxoglutarate <=> Succinyl-CoA. 2 Reduced ferredoxin + Succinyl-CoA + CO2 + 2 H+ <=> 2 Oxidized ferredoxin + 2-Oxoglutarate + CoA (R01197, EC 1.2.7.11, 1.2.7.3). Catalysed by 2-oxoglutarate/2-oxoacid ferredoxin oxidoreductase subunit alpha: Ahos_0090, Ahos_0300; 2-oxoglutarate/2-oxoacid ferredoxin oxidoreductase subunit beta: Ahos_0089, Ahos_0301.
Step 7: Succinyl-CoA <=> Succinate. ATP + Succinate + CoA <=> ADP + Orthophosphate + Succinyl-CoA (R00405, EC 6.2.1.5). Catalysed by succinyl-CoA synthetase alpha subunit: Ahos_1485; succinyl-CoA synthetase beta subunit: Ahos_1484.
Step 8: Succinate <=> Fumarate. Quinone + Succinate <=> Hydroquinone + Fumarate (R02164, EC 1.3.5.1). Catalysed by succinate dehydrogenase flavoprotein subunit: Ahos_2158; succinate dehydrogenase iron-sulfur subunit: Ahos_0244, Ahos_2159; succinate dehydrogenase cytochrome b subunit: Ahos_2160; succinate dehydrogenase membrane anchor subunit: Ahos_0245, Ahos_0246; succinate dehydrogenase subunit D: (SdhD), Ahos_2161.
Step 9: Fumarate <=> (S)-Malate. (S)-Malate <=> Fumarate + H2O (R01082, EC 4.2.1.2). Catalysed by fumarate hydratase, class II: Ahos_0893.
Step 10: (S)-Malate <=> Oxaloacetate. (S)-Malate + NAD+ <=> Oxaloacetate + NADH + H+ (R00342, EC 1.1.1.37). Catalysed by malate dehydrogenase: Ahos_0311.

Glycolysis, core module involving three-carbon compounds (module M00002, complete in this genome)
Step 1: Glycerone phosphate <=> D-Glyceraldehyde 3-phosphate. D-Glyceraldehyde 3-phosphate <=> Glycerone phosphate (R01015, EC 5.3.1.1). Catalysed by triosephosphate isomerase (TIM): Ahos_0900.
Step 2: D-Glyceraldehyde 3-phosphate <=> 3-Phospho-D-glyceroyl phosphate. D-Glyceraldehyde 3-phosphate + Orthophosphate + NAD+ <=> 3-Phospho-D-glyceroyl phosphate + NADH + H+ (R01061, EC 1.2.1.59). Catalysed by glyceraldehyde-3-phosphate dehydrogenase (NAD(P)+) (phosphorylating): Ahos_1308. Alternatively: D-Glyceraldehyde 3-phosphate + Orthophosphate + NADP+ <=> 3-Phospho-D-glyceroyl phosphate + NADPH + H+ (R01063, EC 1.2.1.59). Catalysed by glyceraldehyde-3-phosphate dehydrogenase (NAD(P)+) (phosphorylating): Ahos_1308.
Step 3: 3-Phospho-D-glyceroyl phosphate <=> 3-Phospho-D-glycerate. ATP + 3-Phospho-D-glycerate <=> ADP + 3-Phospho-D-glyceroyl phosphate (R01512, EC 2.7.2.3). Catalysed by phosphoglycerate kinase: Ahos_1309.
Step 4: 3-Phospho-D-glycerate <=> 2-Phospho-D-glycerate. 2-Phospho-D-glycerate <=> 3-Phospho-D-glycerate (R01518, EC 5.4.2.11, 5.4.2.12). Catalysed by 2,3-bisphosphoglycerate-dependent phosphoglycerate mutase: Ahos_2305; 2,3-bisphosphoglycerate-independent phosphoglycerate mutase: Ahos_0709.
Step 5: 2-Phospho-D-glycerate <=> Phosphoenolpyruvate. 2-Phospho-D-glycerate <=> Phosphoenolpyruvate + H2O (R00658, EC 4.2.1.11). Catalysed by enolase 1/2/3: Ahos_1331.
Step 6: Phosphoenolpyruvate => Pyruvate. ATP + Pyruvate <=> ADP + Phosphoenolpyruvate (R00200, EC 2.7.1.40). Catalysed by pyruvate kinase: Ahos_2264.

Glycine cleavage system (module M00621, complete in this genome)
Step 1: Glycine + Lipoylprotein <=> [Protein]-S8-aminomethyldihydrolipoyllysine + CO2 (R03425, EC 1.4.4.2). Catalysed by glycine cleavage system P protein (glycine dehydrogenase) subunit 1: Ahos_1327; glycine cleavage system P protein (glycine dehydrogenase) subunit 2: Ahos_1328.
Step 2: [Protein]-S8-aminomethyldihydrolipoyllysine + Tetrahydrofolate <=> Dihydrolipoylprotein + 5,10-Methylenetetrahydrofolate + Ammonia (R04125, EC 2.1.2.10). Catalysed by glycine cleavage system T protein (aminomethyltransferase): Ahos_1326.
Step 3: Dihydrolipoylprotein => Lipoylprotein. Dihydrolipoylprotein + NAD+ <=> Lipoylprotein + NADH + H+ (R03815, EC 1.8.1.4). Catalysed by dihydrolipoyl dehydrogenase: Ahos_0087, Ahos_0541, Ahos_1122, Ahos_1700.
Step 4: From the substrate of step 2: Glycine + Tetrahydrofolate => Ammonia + 5,10-Methylenetetrahydrofolate. Glycine + Tetrahydrofolate + NAD+ <=> 5,10-Methylenetetrahydrofolate + Ammonia + CO2 + NADH + H+ (R01221, EC 1.4.1.27). Catalysed by glycine cleavage system P protein (glycine dehydrogenase) subunit 1: Ahos_1327; glycine cleavage system P protein (glycine dehydrogenase) subunit 2: Ahos_1328; dihydrolipoyl dehydrogenase: Ahos_0087, Ahos_0541, Ahos_1122, Ahos_1700; glycine cleavage system T protein (aminomethyltransferase): Ahos_1326; glycine cleavage system H protein: Ahos_1325, Ahos_1684, Ahos_1686.

Non-phosphorylative Entner-Doudoroff pathway, gluconate/galactonate => glycerate (module M00309, complete in this genome)
Step 1: D-Gluconic acid => 2-Dehydro-3-deoxy-D-gluconate. D-Gluconic acid <=> 2-Dehydro-3-deoxy-D-gluconate + H2O (R01538, EC 4.2.1.140). Catalysed by gluconate/galactonate dehydratase: Ahos_0261.
Step 2: 2-Dehydro-3-deoxy-D-gluconate <=> D-Glyceraldehyde + Pyruvate (R08570, EC 4.1.2.55). Catalysed by 2-dehydro-3-deoxy-phosphogluconate/2-dehydro-3-deoxy-6-phosphogalactonate aldolase: Ahos_0260.
Step 3: New starting compound: D-Galactonate => 2-Dehydro-3-deoxy-D-galactonate. D-Galactonate <=> 2-Dehydro-3-deoxy-D-galactonate + H2O (R03033, EC 4.2.1.140). Catalysed by gluconate/galactonate dehydratase: Ahos_0261.
Step 4: 2-Dehydro-3-deoxy-D-galactonate => D-Glyceraldehyde + Pyruvate. 2-Dehydro-3-deoxy-D-galactonate <=> Pyruvate + D-Glyceraldehyde (R10616, EC 4.1.2.55). Catalysed by 2-dehydro-3-deoxy-phosphogluconate/2-dehydro-3-deoxy-6-phosphogalactonate aldolase: Ahos_0260.
Step 5: D-Glyceraldehyde => D-Glycerate. D-Glyceraldehyde + NADP+ + H2O <=> D-Glycerate + NADPH + H+ (R10615, EC 1.2.1.89). Catalysed by D-glyceraldehyde dehydrogenase (NADP+): Ahos_0275.

Pentose phosphate pathway, archaea, fructose-6P => ribose-5P (module M00580, complete in this genome)
Step 1: D-Fructose 6-phosphate <=> D-arabino-Hex-3-ulose 6-phosphate. D-arabino-Hex-3-ulose 6-phosphate <=> D-Fructose 6-phosphate (R05339, EC 5.3.1.27). Catalysed by 6-phospho-3-hexuloisomerase: Ahos_0880.
Step 2: D-arabino-Hex-3-ulose 6-phosphate <=> D-Ribulose 5-phosphate. D-Ribulose 5-phosphate + Formaldehyde <=> D-arabino-Hex-3-ulose 6-phosphate (R05338, EC 4.1.2.43). Catalysed by 3-hexulose-6-phosphate synthase: Ahos_0599.
Step 3: D-Ribulose 5-phosphate <=> D-Ribose 5-phosphate. D-Ribose 5-phosphate <=> D-Ribulose 5-phosphate (R01056, EC 5.3.1.6). Catalysed by ribose 5-phosphate isomerase A: Ahos_0789.

Dicarboxylate-hydroxybutyrate cycle (module M00374, partly present)
Step 1: Acetyl-CoA <=> Pyruvate. 2 Reduced ferredoxin + Acetyl-CoA + CO2 + 2 H+ <=> 2 Oxidized ferredoxin + Pyruvate + CoA (R01196, EC 1.2.7.1, 1.2.7.11). Catalysed by pyruvate ferredoxin oxidoreductase alpha subunit: Ahos_1950; pyruvate ferredoxin oxidoreductase beta subunit: Ahos_1949; pyruvate ferredoxin oxidoreductase delta subunit: Ahos_1951; pyruvate ferredoxin oxidoreductase gamma subunit: Ahos_1952; 2-oxoglutarate/2-oxoacid ferredoxin oxidoreductase subunit alpha: Ahos_0090, Ahos_0300; 2-oxoglutarate/2-oxoacid ferredoxin oxidoreductase subunit beta: Ahos_0089, Ahos_0301.
Step 2: Pyruvate => Phosphoenolpyruvate. ATP + Pyruvate + H2O <=> AMP + Phosphoenolpyruvate + Orthophosphate (R00199, EC 2.7.9.2). Catalysed by pyruvate, water dikinase: Ahos_1358.
Step 3: Phosphoenolpyruvate => Oxaloacetate. Orthophosphate + Oxaloacetate <=> H2O + Phosphoenolpyruvate + CO2 (R00345, EC 4.1.1.31). Catalysed by phosphoenolpyruvate carboxylase: Ahos_2286.
Step 4: Oxaloacetate <=> (S)-Malate. Reaction R00342 (Ahos_0311), as in step 10 of module M00009.
Step 5: (S)-Malate <=> Fumarate. Reaction R01082 (Ahos_0893), as in step 9 of module M00009.
Step 6: Fumarate <=> Succinate. Reaction R02164 (Ahos_2158, Ahos_0244, Ahos_2159, Ahos_2160, Ahos_0245, Ahos_0246, (SdhD), Ahos_2161), as in step 8 of module M00009.
Step 7: Succinate <=> Succinyl-CoA. Reaction R00405 (Ahos_1485, Ahos_1484), as in step 7 of module M00009.
Step 8: Succinyl-CoA => Succinate semialdehyde. Reaction R09280 (Ahos_2348, Ahos_0324), as in step 10 of module M00375.
Step 9: Succinate semialdehyde <=> 4-Hydroxybutanoic acid. Reaction R09281 (Ahos_2277), as in step 11 of module M00375.
Step 10: 4-Hydroxybutanoic acid => 4-Hydroxybutyryl-CoA. Reaction R09279 (Ahos_0918, Ahos_2275), as in step 12 of module M00375.
Step 11: 4-Hydroxybutyryl-CoA <=> Crotonoyl-CoA. Reaction R10782 (Ahos_2036), as in step 13 of module M00375.
Step 12: Crotonoyl-CoA <=> (S)-3-Hydroxybutanoyl-CoA. Reaction R03026 (Ahos_2276), as in step 14 of module M00375.
Step 13: (S)-3-Hydroxybutanoyl-CoA <=> Acetoacetyl-CoA. Reaction R01975 (Ahos_2276), as in step 15 of module M00375.
Step 14: Acetoacetyl-CoA <=> Acetyl-CoA. Reaction R00238 (Ahos_1303, Ahos_2176), as in step 16 of module M00375.

Glycolysis (Embden-Meyerhof pathway), glucose => pyruvate (module M00001, partly present)
Step 1: alpha-D-Glucose => alpha-D-Glucose 6-phosphate. Reaction R01786 or R02189 or R09085. No gene is listed for this step.
Step 2: alpha-D-Glucose 6-phosphate <=> D-Fructose 6-phosphate (R13199, EC 5.3.1.9). Catalysed by glucose/mannose-6-phosphate isomerase: Ahos_0490.
Step 3: D-Fructose 6-phosphate => D-Fructose 1,6-bisphosphate. Reaction R00756 or R05805. No gene is listed for this step.
Step 4: D-Fructose 1,6-bisphosphate <=> Glycerone phosphate + D-Glyceraldehyde 3-phosphate (R01068, EC 4.1.2.13). Catalysed by fructose 1,6-bisphosphate aldolase/phosphatase: Ahos_0791; fructose-bisphosphate aldolase, class I: Ahos_1076.
Step 5: Glycerone phosphate <=> D-Glyceraldehyde 3-phosphate. Reaction R01015 (Ahos_0900), as in step 1 of module M00002.
Step 6: D-Glyceraldehyde 3-phosphate <=> 3-Phospho-D-glyceroyl phosphate. Reaction R01061 (Ahos_1308), as in step 2 of module M00002. Alternatively: Reaction R01063 (Ahos_1308), as in step 2 of module M00002.
Step 7: 3-Phospho-D-glyceroyl phosphate <=> 3-Phospho-D-glycerate. Reaction R01512 (Ahos_1309), as in step 3 of module M00002.
Step 8: 3-Phospho-D-glycerate <=> 2-Phospho-D-glycerate. Reaction R01518 (Ahos_2305, Ahos_0709), as in step 4 of module M00002.
Step 9: 2-Phospho-D-glycerate <=> Phosphoenolpyruvate. Reaction R00658 (Ahos_1331), as in step 5 of module M00002.
Step 10: Phosphoenolpyruvate => Pyruvate. Reaction R00200 (Ahos_2264), as in step 6 of module M00002.

Formaldehyde assimilation, serine pathway (module M00346, partly present)
Step 1: Glycine => L-Serine. 5,10-Methylenetetrahydrofolate + Glycine + H2O <=> Tetrahydrofolate + L-Serine (R00945, EC 2.1.2.1). Catalysed by glycine hydroxymethyltransferase: Ahos_1306.
Step 2: L-Serine => Hydroxypyruvate. Reaction R00588. No gene is listed for this step.
Step 3: Hydroxypyruvate => D-Glycerate. Reaction R01388. No gene is listed for this step.
Step 4: D-Glycerate => 2-Phospho-D-glycerate. D-Glycerate + ATP <=> 2-Phospho-D-glycerate + ADP (R08572, EC 2.7.1.165). Catalysed by glycerate 2-kinase: Ahos_0545.
Step 5: 2-Phospho-D-glycerate <=> Phosphoenolpyruvate. Reaction R00658 (Ahos_1331), as in step 5 of module M00002.
Step 6: Phosphoenolpyruvate => Oxaloacetate. Reaction R00345 (Ahos_2286), as in step 3 of module M00374.
Step 7: Oxaloacetate <=> (S)-Malate. Reaction R00342 (Ahos_0311), as in step 10 of module M00009.
Step 8: (S)-Malate => L-Malyl-CoA. Reaction R01256. No gene is listed for this step.
Step 9: L-Malyl-CoA <=> Glyoxylate. Reaction R00473. No gene is listed for this step.
Step 10: Glyoxylate => Glycine. Reaction R00588. No gene is listed for this step.

Pentose phosphate pathway, non-oxidative phase, fructose-6P => ribose-5P (module M00007, partly present)
Step 1: D-Fructose 6-phosphate + D-Glyceraldehyde 3-phosphate <=> D-Erythrose 4-phosphate + D-Xylulose 5-phosphate (R01067, EC 2.2.1.1). Catalysed by transketolase: Ahos_1218, Ahos_1219.
Step 2: D-Erythrose 4-phosphate + D-Fructose 6-phosphate <=> Sedoheptulose 7-phosphate + D-Glyceraldehyde 3-phosphate. Reaction R08575. No gene is listed for this step.
Step 3: Sedoheptulose 7-phosphate + D-Glyceraldehyde 3-phosphate <=> D-Ribose 5-phosphate + D-Xylulose 5-phosphate (R01641, EC 2.2.1.1). Catalysed by transketolase: Ahos_1218, Ahos_1219.
Step 4: D-Xylulose 5-phosphate <=> D-Ribulose 5-phosphate. Reaction R01529. No gene is listed for this step.
Step 5: D-Ribulose 5-phosphate <=> D-Ribose 5-phosphate. Reaction R01056 (Ahos_0789), as in step 3 of module M00580.

Further reactions
* (2S)-Ethylmalonyl-CoA <=> (2R)-Ethylmalonyl-CoA (R09979, EC 5.1.99.1). Catalysed by methylmalonyl-CoA/ethylmalonyl-CoA epimerase: Ahos_2217.
* D-Fructose 1,6-bisphosphate => D-Fructose 6-phosphate. D-Fructose 1,6-bisphosphate + H2O <=> D-Fructose 6-phosphate + Orthophosphate (R00762, EC 3.1.3.11). Catalysed by fructose 1,6-bisphosphate aldolase/phosphatase: Ahos_0791.
* D-Erythrose 4-phosphate + Glycerone phosphate => Sedoheptulose 1,7-bisphosphate. Sedoheptulose 1,7-bisphosphate <=> Glycerone phosphate + D-Erythrose 4-phosphate (R01829, EC 4.1.2.13). Catalysed by fructose-bisphosphate aldolase, class I: Ahos_1076.
* (S)-Malate <=> Pyruvate. (S)-Malate + NAD+ <=> Pyruvate + CO2 + NADH + H+ (R00214, EC 1.1.1.38). Catalysed by malate dehydrogenase (oxaloacetate-decarboxylating): Ahos_0750.
* Coenzyme M 7-mercaptoheptanoylthreonine-phosphate heterodisulfide => Coenzyme B + Coenzyme M. Coenzyme B + Coenzyme M + 2 Oxidized ferredoxin <=> Coenzyme M 7-mercaptoheptanoylthreonine-phosphate heterodisulfide + 2 Reduced ferredoxin + 2 H+ (R11931, EC 1.8.7.3). Catalysed by heterodisulfide reductase subunit A2: Ahos_1694; heterodisulfide reductase subunit B2: Ahos_1691, Ahos_1695.
* Coenzyme M 7-mercaptoheptanoylthreonine-phosphate heterodisulfide => Coenzyme B + Coenzyme M. Coenzyme B + Coenzyme M + 2 Coenzyme F420 + 2 Reduced ferredoxin + 2 H+ <=> Coenzyme M 7-mercaptoheptanoylthreonine-phosphate heterodisulfide + 2 Reduced coenzyme F420 + 2 Oxidized ferredoxin (R11928, EC 1.8.98.4). Catalysed by heterodisulfide reductase subunit A2: Ahos_1694; heterodisulfide reductase subunit B2: Ahos_1691, Ahos_1695.
* Coenzyme M 7-mercaptoheptanoylthreonine-phosphate heterodisulfide => Coenzyme B + Coenzyme M. Coenzyme B + Coenzyme M + 2 Reduced ferredoxin + 2 H+ <=> Coenzyme M 7-mercaptoheptanoylthreonine-phosphate heterodisulfide + 2 Oxidized ferredoxin + 2 Hydrogen (R11943, EC 1.8.98.5). Catalysed by heterodisulfide reductase subunit A2: Ahos_1694; heterodisulfide reductase subunit B2: Ahos_1691, Ahos_1695.
* Coenzyme M 7-mercaptoheptanoylthreonine-phosphate heterodisulfide => Coenzyme B + Coenzyme M. Coenzyme B + Coenzyme M + 2 Reduced ferredoxin + 2 CO2 + 2 H+ <=> Coenzyme M 7-mercaptoheptanoylthreonine-phosphate heterodisulfide + 2 Oxidized ferredoxin + 2 Formate (R11944, EC 1.8.98.6). Catalysed by heterodisulfide reductase subunit A2: Ahos_1694; heterodisulfide reductase subunit B2: Ahos_1691, Ahos_1695; formate dehydrogenase (coenzyme F420) alpha subunit: Ahos_2012.
* Acetate => Acetyl-CoA. ATP + Acetate + CoA <=> AMP + Diphosphate + Acetyl-CoA (R00235, EC 6.2.1.1). Catalysed by acetyl-CoA synthetase: Ahos_1005.
* 2-Dehydro-3-deoxy-6-phospho-D-gluconate <=> D-Glyceraldehyde 3-phosphate + Pyruvate (R05605, EC 4.1.2.55). Catalysed by 2-dehydro-3-deoxy-phosphogluconate/2-dehydro-3-deoxy-6-phosphogalactonate aldolase: Ahos_0260.
* 3-Phospho-D-glycerate => 3-Phosphonooxypyruvate. 3-Phospho-D-glycerate + NAD+ <=> 3-Phosphonooxypyruvate + NADH + H+ (R01513, EC 1.1.1.95). Catalysed by D-3-phosphoglycerate dehydrogenase / 2-oxoglutarate reductase: Ahos_1339.
* D-Ribose 5-phosphate <=> 5-Phospho-alpha-D-ribose 1-diphosphate. ATP + D-Ribose 5-phosphate <=> AMP + 5-Phospho-alpha-D-ribose 1-diphosphate (R01049, EC 2.7.6.1). Catalysed by ribose-phosphate pyrophosphokinase: Ahos_1245.
* 2-Oxoglutarate <=> L-Glutamate. L-Glutamate + NADP+ + H2O <=> 2-Oxoglutarate + Ammonia + NADPH + H+ (R00248, EC 1.4.1.3). Catalysed by glutamate dehydrogenase (NAD(P)+): Ahos_0494.
* (Z)-But-2-ene-1,2,3-tricarboxylate <=> (2S,3R)-3-Hydroxybutane-1,2,3-tricarboxylate. (2S,3R)-3-Hydroxybutane-1,2,3-tricarboxylate <=> (Z)-But-2-ene-1,2,3-tricarboxylate + H2O (R04425, EC 4.2.1.99). Catalysed by aconitate hydratase A / 2-methylisocitrate dehydratase: Ahos_0930.
* Pyruvate => Acetyl-CoA. Pyruvate + CoA + NAD+ <=> Acetyl-CoA + CO2 + NADH + H+ (R00209, EC 1.2.1.104). Catalysed by dihydrolipoyl dehydrogenase: Ahos_0087, Ahos_0541, Ahos_1122, Ahos_1700.
* 2-Oxoglutarate => Succinyl-CoA. 2-Oxoglutarate + CoA + NAD+ <=> Succinyl-CoA + CO2 + NADH + H+ (R08549, EC 1.2.1.105). Catalysed by dihydrolipoyl dehydrogenase: Ahos_0087, Ahos_0541, Ahos_1122, Ahos_1700.
* alpha-D-Glucose 6-phosphate <=> beta-D-Fructose 6-phosphate (R02740, EC 5.3.1.9). Catalysed by glucose/mannose-6-phosphate isomerase: Ahos_0490.
* L-Serine => Ammonia + Pyruvate. L-Serine <=> Pyruvate + Ammonia (R00220, EC 4.3.1.19). Catalysed by threonine dehydratase: Ahos_0770.
* Formate => CO2. Formate + NAD+ <=> H+ + CO2 + NADH (R00519, EC 1.17.1.9). Catalysed by formate dehydrogenase major subunit: Ahos_1717.
* Formate => CO2. Formate + Coenzyme F420 <=> CO2 + Reduced coenzyme F420 (R10797, EC 1.17.98.3). Catalysed by formate dehydrogenase (coenzyme F420) alpha subunit: Ahos_2012.
* D-Glucose + NADP+ <=> D-Glucono-1,5-lactone + NADPH + H+ (R07147, EC 1.1.1.359). Catalysed by aldose 1-dehydrogenase [NAD(P)+]: Ahos_2067.

Modules complete in this genome
* Non-phosphorylative Entner-Doudoroff pathway, gluconate/galactonate => glycerate (M00309)
* Citrate cycle, first carbon oxidation, oxaloacetate => 2-oxoglutarate (M00010)
* Citrate cycle, second carbon oxidation, 2-oxoglutarate => oxaloacetate (M00011)
* Glycolysis, core module involving three-carbon compounds (M00002)
* PRPP biosynthesis, ribose-5P => PRPP (M00005)
* Hydroxypropionate-hydroxybutylate cycle (M00375)
* Citrate cycle (TCA cycle, Krebs cycle) (M00009)
* Propanoyl-CoA metabolism, propanoyl-CoA => succinyl-CoA (M00741)
* Glycine cleavage system (M00621)
* Pentose phosphate pathway, archaea, fructose-6P => ribose-5P (M00580)
* CAM (Crassulacean acid metabolism), dark (M00168)
* Pyruvate oxidation, pyruvate => acetyl-CoA (M00307)
